AGORA2 Streptococcus mutans M2A: Sphingolipid metabolism
Organism: Streptococcus mutans M2A
3 reactions and 1 gene.

1. N-Acetyl-D-galactosaminyl-(N-acetylneuraminyl)-D-galactosyl-D-glucosylceramide Hydrolase (AGAGGCERH)
   N-Acetyl-D-galactosaminyl-1,4-beta-N-acetylneuraminyl-2,3-alpha-D- galactosyl-1,4-beta-D-glucosylceramide + H2O <-> N-acetylneuraminate + GA2  (cytosol)
   Genes: SMU74_RS09190

2. (N-Acetylneuraminyl)-D-galactosyl-D-glucosylceramide hydrolase (DGALGCH)
   beta-D-Galactosyl-1,4-beta-D-glucosylceramide + N-acetylneuraminate <-> alpha-N-acetylneuraminosyl-(2->3)-beta-D-galactosyl-(1->4)-beta-D-glucosylceramide(1-) + H2O  (cytosol)
   Genes: SMU74_RS09190

3. Sialidase, Cytosol (Neu2) (NEU21)
   N-acetylneuraminosyl-D-galactosyl-N-acetyl-D-galactosaminyl-(N-acetylneuraminosyl)-D-galactosyl-D-glucosylceramide dianion + H2O -> N-acetylneuraminate + ganglioside GM1  (cytosol)
   Genes: SMU74_RS09190